L-valine degradation III (oxidative Stickland reaction) in an organism or community that the file does not name
Subsystem of MAGs_co_8030 (ParkinsonLab/ChickenGIT_modeling), a genome-scale metabolic model of an organism or community that the file does not name. It holds 4 reactions and 3 genes.

1. L-Leucine:2-oxoglutarate aminotransferase (rxn00806_c0), EC 2.6.1.42
   2-Oxoglutarate + L-Leucine <=> L-Glutamate + 4MOP  (cytosol)
   Genes: MAGs_co_8030_fna9_3341_4225

2. L-Valine:2-oxoglutarate aminotransferase (rxn00903_c0), EC 2.6.1.42
   2-Oxoglutarate + L-Valine <=> L-Glutamate + 3-Methyl-2-oxobutanoate  (cytosol)
   Genes: MAGs_co_8030_fna9_3341_4225

3. L-Isoleucine:2-oxoglutarate aminotransferase (rxn01575_c0), EC 2.6.1.42
   2-Oxoglutarate + L-Isoleucine <=> L-Glutamate + 3MOP  (cytosol)
   Genes: MAGs_co_8030_fna9_3341_4225

4. 2-oxobutanoate:ferredoxin 2-oxidoreductase (CoA-propionylating) (rxn05940_c0), EC 1.2.7.7
   CoA + 2-Oxobutyrate + 2 Oxidizedferredoxin => CO2 + H+ + Propionyl-CoA + 2 Reducedferredoxin  (cytosol)
   Genes: MAGs_co_8030_fna26_10017_11063 or MAGs_co_8030_fna29_12301_11186

Genes: MAGs_co_8030_fna9_3341_4225, MAGs_co_8030_fna26_10017_11063, MAGs_co_8030_fna29_12301_11186